A KEGG organism pathway
Organism: Mycobacterium tuberculosis 7199-99 (Prokaryotes > Bacteria > Actinomycetota > Mycobacterium)
Genes are placed on KEGG's reference pathway by orthology. The organism may not use every step.
Only part of this genome's gene assignments is listed here.

[Reactions]
- Dolichyl phosphate D-mannose + [Protein]-L-serine <=> Dolichyl phosphate + G13027 (R07620, EC 2.4.1.109). Catalysed by dolichyl-phosphate-mannose-protein mannosyltransferase: MT7199_1026.

This pathway is Other types of O-glycan biosynthesis - Mycobacterium tuberculosis 7199-99.
KEGG pathway mtub00514
Class: Metabolism > Glycan biosynthesis and metabolism
